Two-component system - Chryseobacterium sp. KCF3-3
KEGG pathway chrk02020
Organism: Chryseobacterium sp. KCF3-3 (Prokaryotes > Bacteria > Bacteroidota > Chryseobacterium)
The steps and any description are KEGG's general ones. This genome's genes are matched to them by orthology.
Only part of this genome's gene assignments is listed here.
Class: Environmental Information Processing > Signal transduction

Genes
KCF3NO3_37010: acetyl-CoA C-acyltransferase [K00626; EC 2.3.1.9]
KCF3NO3_37450: hypothetical protein [K01051; EC 3.1.1.11]
KCF3NO3_11110: alkaline phosphatase [K01077; EC 3.1.3.1]
KCF3NO3_40410: alkaline phosphatase [K01077; EC 3.1.3.1]
KCF3NO3_23880: alkaline phosphatase D family protein [K01113; EC 3.1.3.1]
glsA (KCF3NO3_00420): glutaminase [K01425; EC 3.5.1.2]
kdpA (KCF3NO3_26650): potassium-transporting ATPase potassium-binding subunit [K01546]
kdpB (KCF3NO3_26670): potassium-transporting ATPase ATP-binding subunit [K01547; EC 7.2.2.6]
KCF3NO3_27580: polysaccharide biosynthesis/export family protein [K01991]
dnaA (KCF3NO3_31210): chromosomal replication initiator protein [K02313]
rpoN (KCF3NO3_05610): RNA polymerase sigma-54 factor [K03092]
KCF3NO3_37680: chemotaxis protein CheB [K03412; EC 3.1.1.61, 3.5.1.44]
uvrY_1 (KCF3NO3_16960): two-component system, NarL family, invasion response regulator UvrY [K07689]
KCF3NO3_31220: low molecular weight protein-tyrosine-phosphatase [K25307; EC 3.1.3.48]
